Alanine and aspartate metabolism in Enterococcus faecalis B1290
Subsystem of AGORA2 Enterococcus faecalis B1290, a genome-scale metabolic model of Enterococcus faecalis B1290, version 2.01. It holds 6 reactions and 7 genes.

- L-alanine + glyoxylate → Glycine + Pyruvate in the cytosol. Alanine glyoxylate aminotransferase (irreversible) (EC 2.6.1.44), encoded by QAG_RS15790 and QAG_RS15790.
- L-alanine ⇌ D-alanine in the cytosol. Alanine Racemase (EC 5.1.1.1), encoded by 1151209.3.1899.peg.
- 2 D-alanine + ATP → ADP + D-Alanyl-D-alanine + proton + hydrogenphosphate in the cytosol. D-alanine--D-alanine ligase (EC 6.3.2.4), no gene assigned.
- N(omega)-(L-Arginino)succinate ⇌ L-arginine + Fumarate in the cytosol. Argininosuccinate Lyase (EC 4.3.2.1), encoded by 1151209.3.1194_25.peg.
- L-asparagine + Water → L-aspartate + Ammonium in the cytosol. L-Asparagine Amidohydrolase / Cyanoamino Acid Metabolism / Nitrogen Metabolism Ec:3.5.1.1 Ec:3.5.1.38, encoded by 1151209.3.108_15.peg.
- 2-Oxoglutarate + L-aspartate ⇌ L-glutamate + Oxaloacetate in the cytosol. Aspartate Transaminase (EC 2.6.1.1), encoded by 1151209.3.1204.peg or 1151209.3.1858.peg or 1151209.3.2728.peg.

Genes: QAG_RS15790, 1151209.3.1899.peg, 1151209.3.1194_25.peg, 1151209.3.1204.peg, 1151209.3.1858.peg, 1151209.3.2728.peg, 1151209.3.108_15.peg